One subsystem of C_beijerinckii_791 (DriesClose/Validation-PaRMMoSaHN), a genome-scale metabolic model of an organism or community that the file does not name: 25 reactions and 5 genes.

1. (3R)-3-Hydroxybutanoyl-[acyl-carrier-protein] hydro-lyase, EC 4.2.1.59, 4.2.1.58, 4.2.1.60, 4.2.1.61
   (R)-3-Hydroxybutanoyl-[acyl-carrier protein] => H2O + But-2-enoyl-[acyl-carrier protein]  (cytosol)
   Genes: HFBJIN_05840
   KEGG R04428; MetaNetX MNXR94886

2. 3-hydroxyacyl-[acyl-carrier-protein] dehydratase (n-C4:0), EC 4.2.1.59, 4.2.1.58, 4.2.1.60, 4.2.1.61
   (R)-3-Hydroxyacyl-[acyl-carrier protein] <=> H2O + But-2-enoyl-[acyl-carrier protein]  (cytosol)
   Genes: HFBJIN_05840

3. (3R)-3-Hydroxybutanoyl-[acyl-carrier-protein] hydro-lyase, EC 2.3.1.86
   D-3-Hydroxyhexanoyl-[acp] <=> H2O + (2E)-Hexenoyl-[acp]  (cytosol)
   Genes: HFBJIN_05840 or HFBJIN_10905
   KEGG R04954; MetaNetX MNXR94887

4. (3R)-3-Hydroxypalmitoyl-[acyl-carrier-protein] hydro-lyase, EC 2.3.1.86
   R-3-hydroxypalmitoyl-acyl-carrierprotein- <=> H2O + (2E)-Hexadecenoyl-[acp]  (cytosol)
   Genes: HFBJIN_05840 or HFBJIN_10905
   KEGG R04544; MetaNetX MNXR94881

5. (3R)-3-Hydroxybutanoyl-[acyl-carrier-protein] hydro-lyase, EC 2.3.1.86
   (R)-3-Hydroxyoctanoyl-[acyl-carrier protein] => H2O + (2E)-Octenoyl-[acp]  (cytosol)
   Genes: HFBJIN_05840 or HFBJIN_10905
   KEGG R04537; MetaNetX MNXR94888

6. (3R)-3-Hydroxypalmitoyl-[acyl-carrier-protein] hydro-lyase, EC 2.3.1.86
   HMA <=> H2O + (2E)-Tetradecenoyl-[acp]  (cytosol)
   Genes: HFBJIN_05840 or HFBJIN_10905
   KEGG R04568; MetaNetX MNXR94879

7. (3R)-3-Hydroxypalmitoyl-[acyl-carrier-protein]:NADP+ oxidoreductase, EC 2.3.1.86
   NADP + R-3-hydroxypalmitoyl-acyl-carrierprotein- <=> H+ + NADPH + 3-oxohexadecanoyl-acp  (cytosol)
   Genes: HFBJIN_10905 or HFBJIN_12485 or HFBJIN_17465 or HFBJIN_19930
   KEGG R04543; MetaNetX MNXR94946

8. (3R)-3-Hydroxyhexanoyl-[acyl-carrier-protein]:NADP+ oxidoreductase, EC 2.3.1.86
   NADP + D-3-Hydroxyhexanoyl-[acp] <=> H+ + NADPH + 3-Oxohexanoyl-[acp]  (cytosol)
   Genes: HFBJIN_10905 or HFBJIN_12485 or HFBJIN_17465 or HFBJIN_19930
   KEGG R04953; MetaNetX MNXR94952

9. (3R)-3-Hydroxydecanoyl-[acyl-carrier-protein]:NADP+ oxidoreductase, EC 2.3.1.86
   H+ + NADPH + 3-oxodecanoyl-acp => NADP + (R)-3-Hydroxydecanoyl-[acyl-carrier protein]  (cytosol)
   Genes: HFBJIN_10905 or HFBJIN_12485 or HFBJIN_17465 or HFBJIN_19930
   KEGG R04534; MetaNetX MNXR94941

10. (3R)-3-Hydroxybutanoyl-[acyl-carrier-protein] hydro-lyase, EC 2.3.1.86
   (R)-3-Hydroxydecanoyl-[acyl-carrier protein] <=> H2O + (2E)-Decenoyl-[acp]  (cytosol)
   Genes: HFBJIN_05840 or HFBJIN_10905
   KEGG R04535; MetaNetX MNXR94876

11. (3R)-3-Hydroxybutanoyl-[acyl-carrier protein]:NADP+ oxidoreductase, EC 2.3.1.86
   NADP + (R)-3-Hydroxybutanoyl-[acyl-carrier protein] <=> H+ + NADPH + Acetoacetyl-ACP  (cytosol)
   Genes: HFBJIN_10905 or HFBJIN_12485 or HFBJIN_17465 or HFBJIN_19930
   KEGG R04533; MetaNetX MNXR94951

12. (3R)-3-Hydroxydodecanoyl-[acyl-carrier-protein]:NADP+ oxidoreductase, EC 2.3.1.86
   NADP + D-3-Hydroxydodecanoyl-[acp] <=> H+ + NADPH + 3-oxododecanoyl-acp  (cytosol)
   Genes: HFBJIN_10905 or HFBJIN_12485 or HFBJIN_17465 or HFBJIN_19930
   KEGG R04964; MetaNetX MNXR94942

13. (3R)-3-Hydroxyoctanoyl-[acyl-carrier-protein]:NADP+ oxidoreductase, EC 2.3.1.86
   NADP + (R)-3-Hydroxyoctanoyl-[acyl-carrier protein] <=> H+ + NADPH + 3-oxooctanoyl-acp  (cytosol)
   Genes: HFBJIN_10905 or HFBJIN_12485 or HFBJIN_17465 or HFBJIN_19930
   KEGG R04536; MetaNetX MNXR94953

14. (3R)-3-Hydroxytetradecanoyl-[acyl-carrier-protein]:NADP+ oxidoreductase, EC 2.3.1.86
   NADP + HMA <=> H+ + NADPH + 3-oxotetradecanoyl-acp  (cytosol)
   Genes: HFBJIN_10905 or HFBJIN_12485 or HFBJIN_17465 or HFBJIN_19930
   KEGG R04566; MetaNetX MNXR94944

15. (3R)-3-Hydroxypalmitoyl-[acyl-carrier protein] hydro-lyase, EC 4.2.1.59, 4.2.1.58, 4.2.1.60, 4.2.1.61
   R-3-hydroxypalmitoyl-acyl-carrierprotein- <=> H2O + 2-Hexadecenoyl-[acyl-carrier protein]  (cytosol)
   Genes: HFBJIN_05840

16. 3-oxoacyl-[acyl-carrier-protein] reductase (n-C12:1), EC 1.1.1.100
   H+ + NADPH + 3-oxo-cis-dodec-5-enoyl-[acyl-carrier protein] <=> NADP + (R)-3-hydroxy-cis-dodec-5-enoyl-[acyl-carrier protein]  (cytosol)
   Genes: HFBJIN_12485 or HFBJIN_17465 or HFBJIN_19930

17. 3-hydroxyacyl-[acyl-carrier-protein] dehydratase (n-C12:1), EC 4.2.1.59, 4.2.1.58, 4.2.1.60, 4.2.1.61
   (R)-3-hydroxy-cis-dodec-5-enoyl-[acyl-carrier protein] => H2O + trans-3-cis-5-dodecenoyl-[acyl-carrier protein]  (cytosol)
   Genes: HFBJIN_05840

18. 3-oxoacyl-[acyl-carrier-protein] reductase (n-C14:1), EC 1.1.1.100
   H+ + NADPH + 3-oxo-cis-myristol-7-eoyl-[acyl-carrier protein] <=> NADP + (R)-3-hydroxy-cis-myristol-7-eoyl-[acyl-carrier protein]  (cytosol)
   Genes: HFBJIN_12485 or HFBJIN_17465 or HFBJIN_19930

19. 3-hydroxyacyl-[acyl-carrier-protein] dehydratase (n-C14:1), EC 4.2.1.59, 4.2.1.58, 4.2.1.60, 4.2.1.61
   (R)-3-hydroxy-cis-myristol-7-eoyl-[acyl-carrier protein] => H2O + trans-3-cis-7-myristoleoyl-[acyl-carrier protein]  (cytosol)
   Genes: HFBJIN_05840

20. 3-oxoacyl-[acyl-carrier-protein] reductase (n-C16:1), EC 1.1.1.100
   H+ + NADPH + 3-oxo-cis-palm-9-eoyl-[acyl-carrier protein] <=> NADP + (R)-3-hydroxy-cis-palm-9-eoyl-[acyl-carrier protein]  (cytosol)
   Genes: HFBJIN_12485 or HFBJIN_17465 or HFBJIN_19930

21. 3-hydroxyacyl-[acyl-carrier-protein] dehydratase (n-C16:1), EC 4.2.1.59, 4.2.1.58, 4.2.1.60, 4.2.1.61
   (R)-3-hydroxy-cis-palm-9-eoyl-[acyl-carrier protein] => H2O + trans-3-cis-9-palmitoleoyl-[acyl-carrier protein]  (cytosol)
   Genes: HFBJIN_05840

22. 3-oxoacyl-[acyl-carrier-protein] reductase (n-C18:0), EC 1.1.1.100
   H+ + NADPH + 3-Oxooctadecanoyl-[acyl-carrier protein] <=> NADP + R-3-Hydroxyoctadecanoyl-acyl-carrierprotein-  (cytosol)
   Genes: HFBJIN_12485 or HFBJIN_17465 or HFBJIN_19930

23. 3-hydroxyacyl-[acyl-carrier-protein] dehydratase (n-C18:0), EC 4.2.1.59, 4.2.1.58, 4.2.1.60, 4.2.1.61
   R-3-Hydroxyoctadecanoyl-acyl-carrierprotein- => H2O + trans-octadec-2-enoyl-[acyl-carrier protein]  (cytosol)
   Genes: HFBJIN_05840
   KEGG R07764; MetaNetX MNXR94883

24. 3-oxoacyl-[acyl-carrier-protein] reductase (n-C18:1), EC 1.1.1.100
   H+ + NADPH + 3-oxo-cis-vacc-11-enoyl-[acyl-carrier protein] <=> NADP + (R)-3-hydroxy-cis-vacc-11-enoyl-[acyl-carrier protein]  (cytosol)
   Genes: HFBJIN_12485 or HFBJIN_17465 or HFBJIN_19930

25. 3-hydroxyacyl-[acyl-carrier-protein] dehydratase (n-C18:1), EC 4.2.1.59, 4.2.1.58, 4.2.1.60, 4.2.1.61
   (R)-3-hydroxy-cis-vacc-11-enoyl-[acyl-carrier protein] => H2O + trans-3-cis-11-vacceoyl-[acyl-carrier protein]  (cytosol)
   Genes: HFBJIN_05840

Subsystem: PWY-8427